Prokaryote_Universal (emmamglass/reconstructor): acylated cyanidin galactoside biosynthesis
Organism: an organism or community that the file does not name
6 reactions.
The model file names no subsystems; reactions are grouped by the subsystem or pathway that their identifiers have in BiGG, VMH, KEGG or MetaCyc, so a group may be only a fragment of its pathway.

- IdB 1027 + UDP-D-galactopyranose <-> UDP + Cyanidin 3-O-galactoside in the cytosol. rxn44151_c (EC 2.4.1.294), no gene assigned.
- UDP-xylose + Cyanidin 3-O-galactoside <-> UDP + cyanidin 3-O-(beta-D-xylosyl-(1->2)-beta-D-galactoside) in the cytosol. rxn44943_c (EC 2.4.2.50), no gene assigned.
- UDP-glucose + cyanidin 3-O-(beta-D-xylosyl-(1->2)-beta-D-galactoside) -> UDP + 2-(3,4-dihydroxyphenyl)-3-{[beta-D-glucopyranosyl-(1->6)-[beta-D-xylopyranosyl-(1->2)]-beta-D-galactopyranosyl]oxy}-7-hydroxychromenium-5-olate in the cytosol. cyanidin 3-O-glactoside 2"-O-xyloside glucosykltransferase, no gene assigned.
- 1-Feruloyl-D-glucose + 2-(3,4-dihydroxyphenyl)-3-{[beta-D-glucopyranosyl-(1->6)-[beta-D-xylopyranosyl-(1->2)]-beta-D-galactopyranosyl]oxy}-7-hydroxychromenium-5-olate <-> D-Glucose + cyanidin 3-O-[6-O-feruloyl-beta-D-glucosyl-(1->6)]-[beta-D-xylosyl-(1->2)]-beta-D-galactoside in the cytosol. rxn42790_c (EC 2.3.1.213), no gene assigned.
- 1-O-(4-coumaroyl)-beta-D-glucose + 2-(3,4-dihydroxyphenyl)-3-{[beta-D-glucopyranosyl-(1->6)-[beta-D-xylopyranosyl-(1->2)]-beta-D-galactopyranosyl]oxy}-7-hydroxychromenium-5-olate <-> D-Glucose + cyanidin 3-O-[6-O-(4-coumaroyl)-beta-D-glucosyl-(1->6)]-[beta-D-xylosyl-(1->2)]-beta-D-galactoside in the cytosol. rxn45635_c, no gene assigned.
- 1-O-Sinapoyl-beta-D-glucose + 2-(3,4-dihydroxyphenyl)-3-{[beta-D-glucopyranosyl-(1->6)-[beta-D-xylopyranosyl-(1->2)]-beta-D-galactopyranosyl]oxy}-7-hydroxychromenium-5-olate <-> D-Glucose + cyanidin 3-O-[6-O-sinapoyl-beta-D-glucosyl-(1->6)]-[beta-D-xylosyl-(1->2)]-beta-D-galactoside in the cytosol. rxn46051_c, no gene assigned.